AGORA2 Lactobacillus nov ERR2221311: Vitamin B6 metabolism
Organism: Lactobacillus nov ERR2221311
6 reactions and 3 genes.
Reactions are grouped by the subsystem they have in other AGORA2 strains.

1. 4-Hydroxy-L-threonine synthase, EC 4.2.3.1
   H2O + O-Phospho-4-hydroxy-L-threonine → 4-Hydroxy-L-threonine + phosphate  (cytoplasm)
   Genes: ERR2221311.contigs.RAST.CDS.457

2. Erythrose 4-phosphate dehydrogenase, EC 1.2.1.72
   D-Erythrose 4-phosphate + H2O + NAD+ ⇌ 4-Phospho-D-erythronate + 2 H+ + NADH  (cytoplasm)
   Genes: ERR2221311.contigs.RAST.CDS.635

3. Pyridoxine 5-Phosphate Oxidase, EC 1.4.3.5
   O2 + Pyridoxine 5-phosphate → Hydrogen peroxide + Pyridoxal 5-phosphate  (cytoplasm)
   Genes: ERR2221311.contigs.RAST.CDS.269

4. pyridoxine 5-phosphate oxidase (anaerboic, EC 1.4.3.5
   NAD+ + Pyridoxine 5-phosphate → H+ + NADH + Pyridoxal 5-phosphate  (cytoplasm)

5. Pyridoxine biosynthesis glutamine amidotransferase, EC 2.4.2.-
   Glyceraldehyde 3-phosphate + L-glutamine + D-ribulose 5-phosphate(2-) → L-glutamate + 3 H2O + H+ + phosphate + Pyridoxal 5-phosphate  (cytoplasm)

6. Pyridoxamine 5-Phosphate Oxidase, EC 1.4.3.5
   H2O + O2 + Pyridoxamine 5-phosphate → Hydrogen peroxide + Ammonium + Pyridoxal 5-phosphate  (cytoplasm)
   Genes: ERR2221311.contigs.RAST.CDS.269